Model Exported from COBRA Toolbox (hongzhonglu/yeast_GEM_multi_omics_analysis): Transport [erm, gm]
Organism: Saccharomyces cerevisiae S288C
41 reactions and 3 genes.

- diglyceride (1-16:0, 2-16:1) (s_2967) <=> diglyceride (1-16:0, 2-16:1) (s_2996) in the cytoplasm. diglyceride (1-16:0, 2-16:1) transport, ER membrane-Golgi membrane, no gene assigned.
- diglyceride (1-16:1, 2-16:1) (s_2969) <=> diglyceride (1-16:1, 2-16:1) (s_3000) in the cytoplasm. diglyceride (1-16:1, 2-16:1) transport, ER membrane-Golgi membrane, no gene assigned.
- diglyceride (1-18:0, 2-16:1) (s_2971) <=> diglyceride (1-18:0, 2-16:1) (s_3004) in the cytoplasm. diglyceride (1-18:0, 2-16:1) transport, ER membrane-Golgi membrane, no gene assigned.
- diglyceride (1-18:1, 2-16:1) (s_2973) <=> diglyceride (1-18:1, 2-16:1) (s_3008) in the cytoplasm. diglyceride (1-18:1, 2-16:1) transport, ER membrane-Golgi membrane, no gene assigned.
- diglyceride (1-16:0, 2-18:1) (s_2968) <=> diglyceride (1-16:0, 2-18:1) (s_2998) in the cytoplasm. diglyceride (1-16:0, 2-18:1) transport, ER membrane-Golgi membrane, no gene assigned.
- diglyceride (1-16:1, 2-18:1) (s_2970) <=> diglyceride (1-16:1, 2-18:1) (s_3002) in the cytoplasm. diglyceride (1-16:1, 2-18:1) transport, ER membrane-Golgi membrane, no gene assigned.
- diglyceride (1-18:0, 2-18:1) (s_2972) <=> diglyceride (1-18:0, 2-18:1) (s_3006) in the cytoplasm. diglyceride (1-18:0, 2-18:1) transport, ER membrane-Golgi membrane, no gene assigned.
- diglyceride (1-18:1, 2-18:1) (s_2974) <=> diglyceride (1-18:1, 2-18:1) (s_3010) in the cytoplasm. diglyceride (1-18:1, 2-18:1) transport, ER membrane-Golgi membrane, no gene assigned.
- phosphatidate (1-16:0, 2-16:1) (s_2954) <=> phosphatidate (1-16:0, 2-16:1) (s_2993) in the cytoplasm. phosphatidate (1-16:0, 2-16:1) transport, ER membrane-Golgi membrane, no gene assigned.
- phosphatidate (1-16:1, 2-16:1) (s_2956) <=> phosphatidate (1-16:1, 2-16:1) (s_2999) in the cytoplasm. phosphatidate (1-16:1, 2-16:1) transport, ER membrane-Golgi membrane, no gene assigned.
- phosphatidate (1-18:0, 2-16:1) (s_2958) <=> phosphatidate (1-18:0, 2-16:1) (s_3003) in the cytoplasm. phosphatidate (1-18:0, 2-16:1) transport, ER membrane-Golgi membrane, no gene assigned.
- phosphatidate (1-18:1, 2-16:1) (s_2960) <=> phosphatidate (1-18:1, 2-16:1) (s_3007) in the cytoplasm. phosphatidate (1-18:1, 2-16:1) transport, ER membrane-Golgi membrane, no gene assigned.
- phosphatidate (1-16:0, 2-18:1) (s_2955) <=> phosphatidate (1-16:0, 2-18:1) (s_2997) in the cytoplasm. phosphatidate (1-16:0, 2-18:1) transport, ER membrane-Golgi membrane, no gene assigned.
- phosphatidate (1-16:1, 2-18:1) (s_2957) <=> phosphatidate (1-16:1, 2-18:1) (s_3001) in the cytoplasm. phosphatidate (1-16:1, 2-18:1) transport, ER membrane-Golgi membrane, no gene assigned.
- phosphatidate (1-18:0, 2-18:1) (s_2959) <=> phosphatidate (1-18:0, 2-18:1) (s_3005) in the cytoplasm. phosphatidate (1-18:0, 2-18:1) transport, ER membrane-Golgi membrane, no gene assigned.
- phosphatidate (1-18:1, 2-18:1) (s_2961) <=> phosphatidate (1-18:1, 2-18:1) (s_3009) in the cytoplasm. phosphatidate (1-18:1, 2-18:1) transport, ER membrane-Golgi membrane, no gene assigned.
- 1-phosphatidyl-1D-myo-inositol (1-16:0, 2-16:1) (s_3118) <=> 1-phosphatidyl-1D-myo-inositol (1-16:0, 2-16:1) (s_3358) in the cytoplasm. 1-phosphatidyl-1D-myo-inositol (1-16:0, 2-16:1) transport, ER membrane-Golgi membrane, no gene assigned.
- 1-phosphatidyl-1D-myo-inositol (1-16:1, 2-16:1) (s_3119) <=> 1-phosphatidyl-1D-myo-inositol (1-16:1, 2-16:1) (s_3362) in the cytoplasm. 1-phosphatidyl-1D-myo-inositol (1-16:1, 2-16:1) transport, ER membrane-Golgi membrane, no gene assigned.
- 1-phosphatidyl-1D-myo-inositol (1-18:0, 2-16:1) (s_3120) <=> 1-phosphatidyl-1D-myo-inositol (1-18:0, 2-16:1) (s_3364) in the cytoplasm. 1-phosphatidyl-1D-myo-inositol (1-18:0, 2-16:1) transport, ER membrane-Golgi membrane, no gene assigned.
- 1-phosphatidyl-1D-myo-inositol (1-18:1, 2-16:1) (s_3121) <=> 1-phosphatidyl-1D-myo-inositol (1-18:1, 2-16:1) (s_3366) in the cytoplasm. 1-phosphatidyl-1D-myo-inositol (1-18:1, 2-16:1) transport, ER membrane-Golgi membrane, no gene assigned.
- 1-phosphatidyl-1D-myo-inositol (1-16:0, 2-18:1) (s_3122) <=> 1-phosphatidyl-1D-myo-inositol (1-16:0, 2-18:1) (s_3368) in the cytoplasm. 1-phosphatidyl-1D-myo-inositol (1-16:0, 2-18:1) transport, ER membrane-Golgi membrane, no gene assigned.
- 1-phosphatidyl-1D-myo-inositol (1-16:1, 2-18:1) (s_3123) <=> 1-phosphatidyl-1D-myo-inositol (1-16:1, 2-18:1) (s_3370) in the cytoplasm. 1-phosphatidyl-1D-myo-inositol (1-16:1, 2-18:1) transport, ER membrane-Golgi membrane, no gene assigned.
- 1-phosphatidyl-1D-myo-inositol (1-18:0, 2-18:1) (s_3124) <=> 1-phosphatidyl-1D-myo-inositol (1-18:0, 2-18:1) (s_3372) in the cytoplasm. 1-phosphatidyl-1D-myo-inositol (1-18:0, 2-18:1) transport, ER membrane-Golgi membrane, no gene assigned.
- 1-phosphatidyl-1D-myo-inositol (1-18:1, 2-18:1) (s_3125) <=> 1-phosphatidyl-1D-myo-inositol (1-18:1, 2-18:1) (s_3374) in the cytoplasm. 1-phosphatidyl-1D-myo-inositol (1-18:1, 2-18:1) transport, ER membrane-Golgi membrane, no gene assigned.
- phosphatidyl-L-serine (1-16:0, 2-16:1) (s_3109) <=> phosphatidyl-L-serine (1-16:0, 2-16:1) (s_3145) in the cytoplasm. phosphatidyl-L-serine (1-16:0, 2-16:1) transport, ER membrane-Golgi membrane, encoded by NEO1 [YIL048W] or DNF3 [YMR162C].
- phosphatidyl-L-serine (1-16:1, 2-16:1) (s_3110) <=> phosphatidyl-L-serine (1-16:1, 2-16:1) (s_3149) in the cytoplasm. phosphatidyl-L-serine (1-16:1, 2-16:1) transport, ER membrane-Golgi membrane, encoded by NEO1 [YIL048W] or DNF3 [YMR162C].
- phosphatidyl-L-serine (1-18:0, 2-16:1) (s_3111) <=> phosphatidyl-L-serine (1-18:0, 2-16:1) (s_3151) in the cytoplasm. phosphatidyl-L-serine (1-18:0, 2-16:1) transport, ER membrane-Golgi membrane, encoded by NEO1 [YIL048W] or DNF3 [YMR162C].
- phosphatidyl-L-serine (1-18:1, 2-16:1) (s_3112) <=> phosphatidyl-L-serine (1-18:1, 2-16:1) (s_3153) in the cytoplasm. phosphatidyl-L-serine (1-18:1, 2-16:1) transport, ER membrane-Golgi membrane, encoded by NEO1 [YIL048W] or DNF3 [YMR162C].
- phosphatidyl-L-serine (1-16:0, 2-18:1) (s_3113) <=> phosphatidyl-L-serine (1-16:0, 2-18:1) (s_3155) in the cytoplasm. phosphatidyl-L-serine (1-16:0, 2-18:1) transport, ER membrane-Golgi membrane, encoded by NEO1 [YIL048W] or DNF3 [YMR162C].
- phosphatidyl-L-serine (1-16:1, 2-18:1) (s_3114) <=> phosphatidyl-L-serine (1-16:1, 2-18:1) (s_3157) in the cytoplasm. phosphatidyl-L-serine (1-16:1, 2-18:1) transport, ER membrane-Golgi membrane, encoded by NEO1 [YIL048W] or DNF3 [YMR162C].
- phosphatidyl-L-serine (1-18:0, 2-18:1) (s_3115) <=> phosphatidyl-L-serine (1-18:0, 2-18:1) (s_3159) in the cytoplasm. phosphatidyl-L-serine (1-18:0, 2-18:1) transport, ER membrane-Golgi membrane, encoded by NEO1 [YIL048W] or DNF3 [YMR162C].
- phosphatidyl-L-serine (1-18:1, 2-18:1) (s_3116) <=> phosphatidyl-L-serine (1-18:1, 2-18:1) (s_3161) in the cytoplasm. phosphatidyl-L-serine (1-18:1, 2-18:1) transport, ER membrane-Golgi membrane, encoded by NEO1 [YIL048W] or DNF3 [YMR162C].
- phosphatidylethanolamine (1-16:0, 2-16:1) (s_3148) <=> phosphatidylethanolamine (1-16:0, 2-16:1) (s_3181) in the cytoplasm. phosphatidylethanolamine (1-16:0, 2-16:1) transport, Golgi membrane-ER membrane, encoded by DRS2 [YAL026C].
- phosphatidylethanolamine (1-16:1, 2-16:1) (s_3150) <=> phosphatidylethanolamine (1-16:1, 2-16:1) (s_3185) in the cytoplasm. phosphatidylethanolamine (1-16:1, 2-16:1) transport, Golgi membrane-ER membrane, encoded by DRS2 [YAL026C].
- phosphatidylethanolamine (1-18:0, 2-16:1) (s_3152) <=> phosphatidylethanolamine (1-18:0, 2-16:1) (s_3187) in the cytoplasm. phosphatidylethanolamine (1-18:0, 2-16:1) transport, Golgi membrane-ER membrane, encoded by DRS2 [YAL026C].
- phosphatidylethanolamine (1-18:1, 2-16:1) (s_3154) <=> phosphatidylethanolamine (1-18:1, 2-16:1) (s_3189) in the cytoplasm. phosphatidylethanolamine (1-18:1, 2-16:1) transport, Golgi membrane-ER membrane, encoded by DRS2 [YAL026C].
- phosphatidylethanolamine (1-16:0, 2-18:1) (s_3156) <=> phosphatidylethanolamine (1-16:0, 2-18:1) (s_3191) in the cytoplasm. phosphatidylethanolamine (1-16:0, 2-18:1) transport, Golgi membrane-ER membrane, encoded by DRS2 [YAL026C].
- phosphatidylethanolamine (1-16:1, 2-18:1) (s_3158) <=> phosphatidylethanolamine (1-16:1, 2-18:1) (s_3193) in the cytoplasm. phosphatidylethanolamine (1-16:1, 2-18:1) transport, Golgi membrane-ER membrane, encoded by DRS2 [YAL026C].
- phosphatidylethanolamine (1-18:0, 2-18:1) (s_3160) <=> phosphatidylethanolamine (1-18:0, 2-18:1) (s_3195) in the cytoplasm. phosphatidylethanolamine (1-18:0, 2-18:1) transport, Golgi membrane-ER membrane, encoded by DRS2 [YAL026C].
- phosphatidylethanolamine (1-18:1, 2-18:1) (s_3162) <=> phosphatidylethanolamine (1-18:1, 2-18:1) (s_3197) in the cytoplasm. phosphatidylethanolamine (1-18:1, 2-18:1) transport, Golgi membrane-ER membrane, encoded by DRS2 [YAL026C].
- H2O + ATP + phospholipid => H+ + phosphate + phospholipid + ADP in the cytoplasm. Probable phospholipid-transporting ATPase DNF3 (EC 3.6.3.1) (Aminophospholipid translocase) (APT) (Phospholipid translocase) (PLT), encoded by DNF3 [YMR162C]. added after new annotation (PR #142)

Genes: NEO1, DNF3, DRS2